Glyoxylate and dicarboxylate metabolism in Lactiplantibacillus plantarum subsp. plantarum
Subsystem of Lactobacillus plantarum subsp. plantarum P-8 (Tjmoutinho/Lactobacillus), a genome-scale metabolic model of Lactiplantibacillus plantarum subsp. plantarum. It holds 7 reactions and 6 genes.
The model file names no subsystems; reactions are grouped by the subsystem or pathway that their identifiers have in BiGG, VMH, KEGG or MetaCyc, so a group may be only a fragment of its pathway.

1. (R)-Glycerate:NAD+ oxidoreductase, EC 1.1.1.60
   NAD + Glycerate <=> NADH + H+ + Tartronate semialdehyde  (cytosol)
   Genes: 767468__SBML_DOT0SBML_DOT__peg_._2099 or 767468__SBML_DOT0SBML_DOT__peg_._2099

2. (R)-Glycerate:NADP+ oxidoreductase, EC 1.1.1.60
   NADP + Glycerate <=> NADPH + H+ + Tartronate semialdehyde  (cytosol)
   Genes: 767468__SBML_DOT0SBML_DOT__peg_._2099 or 767468__SBML_DOT0SBML_DOT__peg_._2099

3. (R,R)-tartrate hydro-lyase (oxaloacetate-forming), EC 4.2.1.32
   Tartrate => H2O + Oxaloacetate  (cytosol)
   Genes: 767468__SBML_DOT0SBML_DOT__peg_._857 or 767468__SBML_DOT0SBML_DOT__peg_._858

4. Glycolate:NADP+ oxidoreductase, EC 1.1.1.26, 1.1.1.79
   NADP + Glycolate <=> NADPH + Glyoxalate + H+  (cytosol)
   Genes: 767468__SBML_DOT0SBML_DOT__peg_._584 and 767468__SBML_DOT0SBML_DOT__peg_._584

5. Glycolate:NAD+ oxidoreductase, EC 1.1.1.26, 1.1.1.29, 1.1.99.14
   NAD + Glycolate <=> NADH + Glyoxalate + H+  (cytosol)
   Genes: (767468__SBML_DOT0SBML_DOT__peg_._584 and 767468__SBML_DOT0SBML_DOT__peg_._584) or 767468__SBML_DOT0SBML_DOT__peg_._584

6. glycine synthase, EC 1.4.4.2, 1.8.1.4, 2.1.2.10
   NAD + Glycine + Tetrahydrofolate <=> NADH + CO2 + NH3 + 5-10-Methylenetetrahydrofolate  (cytosol)
   Genes: 767468__SBML_DOT0SBML_DOT__peg_._2227

7. hydroxypyruvate carboxy-lyase (glycolaldehyde-forming), EC 4.1.1.40
   H+ + Hydroxypyruvate <=> CO2 + Glycolaldehyde  (cytosol)
   Genes: 767468__SBML_DOT0SBML_DOT__peg_._2337